AGORA2 Lachnoclostridium nov ERR171262: genome-scale metabolic model of Lachnoclostridium nov ERR171262 (version 2.01)
AGORA2 reconstructs the metabolism of human-associated microbes: drafts from KBase/ModelSEED refined with the DEMETER pipeline (Heinken et al. 2023, PMID 36658342).

The model has 1159 reactions, 1052 metabolites and 1266 genes. Metabolites by compartment: cytoplasm 926, extracellular 126.
Reactions are grouped by the subsystem they have in other AGORA2 strains.

Subsystems (reactions, genes):
- Transport, extracellular: 140, 335
- Exchange/demand reaction: 136, 116
- Glycerophospholipid metabolism: 114, 33
- Fatty acid synthesis: 95, 31
- Nucleotide interconversion: 48, 51
- Cell wall biosynthesis: 38, 26
- Glycolysis/gluconeogenesis: 31, 63
- Valine, leucine, and isoleucine metabolism: 25, 28
- Vitamin B12 metabolism: 24, 16
- Pentose phosphate pathway: 23, 75
- Starch and sucrose metabolism: 22, 22
- Arginine and proline metabolism: 19, 30
- Pyruvate metabolism: 19, 43
- Glycine, serine, alanine, and threonine metabolism: 19, 35
- Peptide metabolism: 18, 6
- Aminosugar metabolism: 17, 33
- NAD metabolism: 17, 14
- Methionine and cysteine metabolism: 16, 19
- Pyrimidine catabolism: 16, 18
- Glyoxylate and dicarboxylate metabolism: 16, 16
- Terpenoid backbone biosynthesis: 14, 9
- Folate metabolism: 13, 12
- Ubiquinone and other terpenoid-quinone biosynthesis: 13, 1
- Respiration: 13, 26
- Pentose and glucuronate interconversions: 12, 23
- Purine catabolism: 12, 27
- Pyrimidine synthesis: 12, 22
- Histidine metabolism: 12, 14
- Vitamin B6 metabolism: 11, 7
- Purine synthesis: 11, 10
- Citric acid cycle: 11, 18
- Tryptophan metabolism: 10, 12
- Vitamin B2 metabolism: 10, 12
- Phenylalanine metabolism: 10, 11
- Alanine and aspartate metabolism: 9, 14
- Lysine metabolism: 8, 10
- Fatty acid oxidation: 8, 6
- CoA synthesis: 8, 9
- Thiamine metabolism: 8, 14
- Butanoate metabolism: 7, 8
- Urea cycle: 7, 14
- Fructose and mannose metabolism: 7, 22
- Plant polysaccharide degradation: 6, 7
- Galactose metabolism: 6, 14
- Ascorbate and aldarate metabolism: 5, 5
- Glutamate metabolism: 5, 13
- Inositol phosphate metabolism: 5, 4
- Propanoate metabolism: 4, 13
- Nucleotide salvage pathway: 4, 3
- Cholesterol metabolism: 4, 4
- Unassigned: 4, 6
- Beta-alanine metabolism: 3, 2
- Heme synthesis: 3, 3
- Lipopolysaccharide biosynthesis: 3, 5
- Tyrosine metabolism: 3, 9
- Glutathione metabolism: 2, 6
- Benzoate degradation: 2, 2
- Nucleotide sugar metabolism: 2, 3
- Naphthalene degradation: 2, 2
- ROS detoxification: 2, 3
- Carbon fixation pathways in prokaryotes: 1, 1
- Methane metabolism: 1, 1
- Phosphonate and phosphinate metabolism: 1, 1
- Biotin metabolism: 1, 3
- tRNA Charging: 1, 1
- Miscellaneous: 1, 0
- Squalene and cholesterol synthesis: 1, 1
- Aminophosphonate metabolism: 1, 1
- Oxidative phosphorylation: 1, 2
- Lipoate metabolism: 1, 3
- Biosynthesis of siderophore group nonribosomal peptides: 1, 1
- Selenoamino acid metabolism: 1, 2
- Others: 1, 1
- Sulfur metabolism: 1, 4
- Reactions with no subsystem: 1, 0